Benzoate degradation - Pseudomonas syringae pv. syringae B728a
KEGG pathway psb00362
Organism: Pseudomonas syringae pv. syringae B728a (Prokaryotes > Bacteria > other Gammaproteobacteria > Pseudomonas)
Derived from the reference map by orthology, which does not show that the pathway is active here.
Class: Metabolism > Xenobiotics biodegradation and metabolism

Reactions:
* 2-Oxo-2,3-dihydrofuran-5-acetate => 3-Oxoadipate. 2-Oxo-2,3-dihydrofuran-5-acetate + H2O <=> 3-Oxoadipate (R02991, EC 3.1.1.24). Catalysed by 3-oxoadipate enol-lactonase: Psyr_0031, Psyr_3005.
* Cyclohexane-1-carboxylate => trans-4-Hydroxycyclohexanecarboxylate. Cyclohexane-1-carboxylate + 2 Reduced ferredoxin + Oxygen + 2 H+ <=> trans-4-Hydroxycyclohexanecarboxylate + 2 Oxidized ferredoxin + H2O (R13327, EC 1.14.15.40). Catalysed by ferredoxin, 2Fe-2S: Psyr_1242.
* 4-Hydroxy-2-oxopentanoate => Acetaldehyde + Pyruvate. Acetaldehyde + Pyruvate <=> 4-Hydroxy-2-oxopentanoate (R00750, EC 4.1.3.39). Catalysed by 4-hydroxy 2-oxovalerate aldolase: Psyr_3072.
* 3-Oxoadipyl-CoA => Succinyl-CoA + Acetyl-CoA. Succinyl-CoA + Acetyl-CoA <=> CoA + 3-Oxoadipyl-CoA (R00829, EC 2.3.1.16, 2.3.1.174). Catalysed by acetyl-CoA acyltransferase: Psyr_3289; 3-oxoadipyl-CoA thiolase: Psyr_4011.
* 3,4-Dihydroxybenzoate => 3-Carboxy-cis,cis-muconate. 3,4-Dihydroxybenzoate + Oxygen <=> 3-Carboxy-cis,cis-muconate (R01631, EC 1.13.11.3). Catalysed by protocatechuate 3,4-dioxygenase, alpha subunit: Psyr_2123; protocatechuate 3,4-dioxygenase, beta subunit: Psyr_2122.
* 3-Carboxy-cis,cis-muconate => 2-Carboxy-2,5-dihydro-5-oxofuran-2-acetate. 2-Carboxy-2,5-dihydro-5-oxofuran-2-acetate <=> 3-Carboxy-cis,cis-muconate (R03307, EC 5.5.1.2). Catalysed by 3-carboxy-cis,cis-muconate cycloisomerase: Psyr_2125.
* 2-Carboxy-2,5-dihydro-5-oxofuran-2-acetate <=> 2-Oxo-2,3-dihydrofuran-5-acetate. 2-Carboxy-2,5-dihydro-5-oxofuran-2-acetate <=> 2-Oxo-2,3-dihydrofuran-5-acetate + CO2 (R03470, EC 4.1.1.44). Catalysed by 4-carboxymuconolactone decarboxylase: Psyr_2126, Psyr_4169.
* 4-Hydroxybenzoate <=> 3,4-Dihydroxybenzoate. 4-Hydroxybenzoate + Oxygen + NADPH + H+ <=> 3,4-Dihydroxybenzoate + NADP+ + H2O (R01298, EC 1.14.13.2). Catalysed by p-hydroxybenzoate 3-monooxygenase: Psyr_3500.
* 4-Hydroxybenzoyl-CoA => 4-Hydroxybenzoate. 4-Hydroxybenzoyl-CoA + H2O <=> 4-Hydroxybenzoate + CoA (R01301, EC 3.1.2.23). Catalysed by 4-hydroxybenzoyl-CoA thioesterase: Psyr_1411.
* 3-Hydroxypimeloyl-CoA => 3-Oxopimeloyl-CoA. 3-Hydroxypimeloyl-CoA + NAD+ <=> 3-Oxopimeloyl-CoA + NADH + H+ (R05305, EC 1.1.1.35). Catalysed by 3-hydroxyacyl-CoA dehydrogenase / enoyl-CoA hydratase / 3-hydroxybutyryl-CoA epimerase / enoyl-CoA isomerase: Psyr_3290.
* 3-Oxopimeloyl-CoA => Glutaryl-CoA. 3-Oxopimeloyl-CoA + CoA <=> Glutaryl-CoA + Acetyl-CoA (R05586, EC 2.3.1.16). Catalysed by acetyl-CoA acyltransferase: Psyr_3289.
* Glutaryl-CoA => Crotonoyl-CoA. Glutaryl-CoA + Electron-transferring flavoprotein <=> Crotonoyl-CoA + Reduced electron-transferring flavoprotein + CO2 (R02488, EC 1.3.8.6). Catalysed by glutaryl-CoA dehydrogenase: Psyr_5014.
* Crotonoyl-CoA => (S)-3-Hydroxybutanoyl-CoA. (S)-3-Hydroxybutanoyl-CoA <=> Crotonoyl-CoA + H2O (R03026, EC 4.2.1.17). Catalysed by enoyl-CoA hydratase: Psyr_3030; 3-hydroxyacyl-CoA dehydrogenase / enoyl-CoA hydratase / 3-hydroxybutyryl-CoA epimerase / enoyl-CoA isomerase: Psyr_3290.
* Acetoacetyl-CoA => Acetyl-CoA. 2 Acetyl-CoA <=> CoA + Acetoacetyl-CoA (R00238, EC 2.3.1.16, 2.3.1.9). Catalysed by acetyl-CoA C-acetyltransferase: Psyr_0645, Psyr_0824, Psyr_2725, Psyr_3031; acetyl-CoA acyltransferase: Psyr_3289.
